Liu2012 - Genome-scale metabolic network of Scheffersomyces stipitis (iTL885) (mrivas/teraflux): Exchange and demand reactions
Organism: an organism or community that the file does not name
158 reactions.

Boundary reactions, extracellular, leaves the system: CGLY; EPST; FEST; FMN; BT; F6P; G1P; G6P; GL3P; LCYST; TPP; THMP; XTSN; CHITO; CHIT; INDETH; G3PI; GLCN; MALTR; AGM; PTRSC; XYLAN; 3PG; IPPMAL; HPRO; D6PGC; ACTAC; DALA; OAA; PEP; GA6P; METL; C60COA; LACT; 3PSER; OBUT; 2PG; 3MOP; GABA; PABA; ALAV; AONA; AOL; LAOL; AC; ACAL; AD; ADN; AKG; ALA; ATN; SAM; ARAB; LARAB; ARG; ASN; ASP; CELLOB; CHO; CIT; CO2; CYTS; CYS; LLCT; CYTD; DA; DANNA; DC; DG; DIN; DTTP; DU; ERGOST; FOR; FRU; FUM; GLAC; GLAL; GLN; GLU; GLX; GLY; GL; GSN; OGT; RGT; GN; H; HIS; ILE; MYOI; INS; DLAC; LLAC; LNST; LEU; LYS; MAL; MLT; MAN; MNT; MET; NICA; NAG; NADP; NMN; ORN; PHAL; PAP; PC; PHE; PNTO; PPI; PRO; PYR; RIBOL; RMN; RIB; RIBFLAV; SOT; SER; H2SO3; SPRMD; SPRM; SOR; SUCC; SUC; THM; THR; THYM; DT; TRE; TRP; TYR; UMP; URA; UREA; URI; VAL; XAN; XOL; ZYMST; HSER; XYL; ETH; FRMD; 13GLUCAN; CELLU; CELLOT.
Boundary reactions, extracellular, both ways: SLF; NA; K; FE2; H2O; NH3; PI; GLC; O2.